One subsystem of iAF1260_with_groups (cnapy-org/metabolic-pathway-maps), a genome-scale metabolic model of Escherichia coli str. K-12 substr. MG1655: 225 reactions and 20 genes (part 1 of 2).

- Glycerophosphoserine + H2O -> H+ + Glycerol 3-phosphate + L-Serine in the periplasm. Glycerophosphodiester phosphodiesterase (Glycerophosphoserine) (EC 3.1.4.46), encoded by glpQ.
- H2O + 2-Acyl-sn-glycero-3-phosphoglycerol (n-C14:1) -> Glycerophosphoglycerol + H+ + Tetradecenoate (n-C14:1) in the cytosol. Lysophospholipase L2 (2-acylglycerophosphoglycerol, n-C14:1), encoded by pldB.
- H2O + Glycerophosphoglycerol -> Glycerol 3-phosphate + H+ + Glycerol in the cytosol. Glycerophosphodiester phosphodiesterase (Glycerophosphoglycerol) (EC 3.1.4.46), encoded by ugpQ.
- Glycerol 3-phosphate + Dodecanoyl-ACP (n-C12:0ACP) -> Acyl carrier protein + 1-dodecanoyl-sn-glycerol 3-phosphate in the cytosol. Glycerol-3-phosphate acyltransferase (C12:0) (EC 2.3.1.15), encoded by plsB.
- Dodecanoyl-ACP (n-C12:0ACP) + 1-dodecanoyl-sn-glycerol 3-phosphate -> Acyl carrier protein + 1,2-didodecanoyl-sn-glycerol 3-phosphate in the cytosol. 1-tetradecanoyl-sn-glycerol 3-phosphate O-acyltransferase (n-C12:0) (EC 2.3.1.51), encoded by plsC.
- CTP + H+ + 1,2-didodecanoyl-sn-glycerol 3-phosphate -> Diphosphate + CDP-1,2-didodecanoylglycerol in the cytosol. CDP-diacylglycerol synthetase (n-C12:0) (EC 2.7.7.41), encoded by cdsA.
- H2O + CDP-1,2-didodecanoylglycerol -> 2 H+ + 1,2-didodecanoyl-sn-glycerol 3-phosphate + CMP in the cytosol. CDP-Diacylglycerol pyrophostatase (n-C12:0) (EC 3.6.1.26), encoded by cdh.
- H2O + 1,2-didodecanoyl-sn-glycerol 3-phosphate -> 1,2-Diacyl-sn-glycerol (didodecanoyl, n-C12:0) + Phosphate in the cytosol. Phosphatidate phosphatase (n-C12:0), encoded by pgpB.
- 1,2-Diacyl-sn-glycerol (didodecanoyl, n-C12:0) + ATP -> ADP + H+ + 1,2-didodecanoyl-sn-glycerol 3-phosphate in the cytosol. Diacylglycerol kinase (n-C12:0), encoded by dgkA.
- L-Serine + CDP-1,2-didodecanoylglycerol -> H+ + CMP + Phosphatidylserine (didodecanoyl, n-C12:0) in the cytosol. Phosphatidylserine syntase (n-C12:0) (EC 2.7.8.8), encoded by pssA.
- H+ + Phosphatidylserine (didodecanoyl, n-C12:0) -> CO2 + Phosphatidylethanolamine (didodecanoyl, n-C12:0) in the cytosol. Phosphatidylserine decarboxylase (n-C12:0) (EC 4.1.1.65), encoded by psd.
- Glycerol 3-phosphate + CDP-1,2-didodecanoylglycerol -> H+ + Phosphatidylglycerophosphate (didodecanoyl, n-C12:0) + CMP in the cytosol. Phosphatidylglycerol synthase (n-C12:0) (EC 2.7.8.5), encoded by pgsA.
- H2O + Phosphatidylglycerophosphate (didodecanoyl, n-C12:0) -> Phosphatidylglycerol (didodecanoyl, n-C12:0) + Phosphate in the cytosol. Phosphatidylglycerol phosphate phosphatase (n-C14:0) (EC 3.1.3.27), encoded by pgpA or pgpB.
- Phosphatidylglycerol (didodecanoyl, n-C12:0) + 2-Acyl-sn-glycero-3-phosphoethanolamine (n-C12:0) -> Acyl phosphatidylglycerol (n-C12:0) + Sn-Glycero-3-phosphoethanolamine in the cytosol. Lysophospholipase L2 (acyltransferase, 2-acyl-glycerophosphoethanolamine, n-C12:0), encoded by pldB.
- H2O + Sn-Glycero-3-phosphoethanolamine -> Ethanolamine + H+ + Glycerol 3-phosphate in the cytosol. Glycerophosphodiester phosphodiesterase (Glycerophosphoethanolamine) (EC 3.1.4.2, 3.1.4.46), encoded by ugpQ.
- Glycerol 3-phosphate + CDP-1,2-ditetradecanoylglycerol -> Phosphatidylglycerophosphate (ditetradecanoyl, n-C14:0) + H+ + CMP in the cytosol. Phosphatidylglycerol synthase (n-C14:0), encoded by pgsA.
- H2O + Phosphatidylglycerophosphate (ditetradecanoyl, n-C14:0) -> Phosphate + Phosphatidylglycerol (ditetradecanoyl, n-C14:0) in the cytosol. Phosphatidylglycerol phosphate phosphatase (n-C14:0), encoded by pgpA or pgpB.
- 2-Acyl-sn-glycero-3-phosphoethanolamine (n-C14:0) + Phosphatidylglycerol (ditetradecanoyl, n-C14:0) -> Sn-Glycero-3-phosphoethanolamine + Acyl phosphatidylglycerol (n-C14:0) in the cytosol. Lysophospholipase L2 (acyltransferase, 2-acyl-glycerophosphoethanolamine, n-C14:0), encoded by pldB.
- 2-Acyl-sn-glycero-3-phosphoglycerol (n-C14:0) + Phosphatidylglycerol (ditetradecanoyl, n-C14:0) -> Glycerophosphoglycerol + Acyl phosphatidylglycerol (n-C14:0) in the cytosol. Lysophospholipase L2 (acyltransferase, 2-acyl-glycerophosphoglycerol, n-C14:0), encoded by pldB.
- Glycerol 3-phosphate + CDP-1,2-ditetradec-7-enoylglycerol -> H+ + Phosphatidylglycerophosphate (ditetradec-7-enoyl, n-C14:1) + CMP in the cytosol. Phosphatidylglycerol synthase (n-C14:1), encoded by pgsA.
- H2O + Phosphatidylglycerophosphate (ditetradec-7-enoyl, n-C14:1) -> Phosphate + Phosphatidylglycerol (ditetradec-7-enoyl, n-C14:1) in the cytosol. Phosphatidylglycerol phosphate phosphatase (n-C14:1), encoded by pgpA or pgpB.
- 2-Acyl-sn-glycero-3-phosphoethanolamine (n-C14:1) + Phosphatidylglycerol (ditetradec-7-enoyl, n-C14:1) -> Sn-Glycero-3-phosphoethanolamine + Acyl phosphatidylglycerol (n-C14:1) in the cytosol. Lysophospholipase L2 (acyltransferase, 2-acyl-glycerophosphoethanolamine, n-C14:1), encoded by pldB.
- 2-Acyl-sn-glycero-3-phosphoglycerol (n-C14:1) + Phosphatidylglycerol (ditetradec-7-enoyl, n-C14:1) -> Acyl phosphatidylglycerol (n-C14:1) + Glycerophosphoglycerol in the cytosol. Lysophospholipase L2 (acyltransferase, 2-acyl-glycerophosphoglycerol, n-C14:1), encoded by pldB.
- Glycerol 3-phosphate + Cis-hexadec-9-enoyl-[acyl-carrier protein] (n-C16:1) -> Acyl carrier protein + 1-hexadec-9-enoyl-sn-glycerol 3-phosphate in the cytosol. Glycerol-3-phosphate acyltransferase (C16:1) (EC 2.3.1.15), encoded by plsB.
- 1-hexadec-9-enoyl-sn-glycerol 3-phosphate + Cis-hexadec-9-enoyl-[acyl-carrier protein] (n-C16:1) -> Acyl carrier protein + 1,2-dihexadec-9-enoyl-sn-glycerol 3-phosphate in the cytosol. 1-hexadec-7-enoyl-sn-glycerol 3-phosphate O-acyltransferase (n-C16:1) (EC 2.3.1.51), encoded by plsC.
- CTP + H+ + 1,2-dihexadec-9-enoyl-sn-glycerol 3-phosphate -> Diphosphate + CDP-1,2-dihexadec-9-enoylglycerol in the cytosol. CDP-diacylglycerol synthetase (n-C16:1) (EC 2.7.7.41), encoded by cdsA.
- L-Serine + CDP-1,2-dihexadec-9-enoylglycerol -> Phosphatidylserine (dihexadec-9-enoyl, n-C16:1) + H+ + CMP in the cytosol. Phosphatidylserine syntase (n-C16:1) (EC 2.7.8.8), encoded by pssA.
- Phosphatidylserine (dihexadec-9-enoyl, n-C16:1) + H+ -> CO2 + Phosphatidylethanolamine (dihexadec-9enoyl, n-C16:1) in the cytosol. Phosphatidylserine decarboxylase (n-C16:1) (EC 4.1.1.65), encoded by psd.
- Phosphatidylethanolamine (dihexadec-9enoyl, n-C16:1) + 2 S-Adenosyl-L-methionine -> Cyclopropane phosphatidylethanolamine (dihexadec-9,10-cyclo-anoyl, n-C16:0 cyclo) + 2 H+ + 2 S-Adenosyl-L-homocysteine in the cytosol. Cyclopropane fatty acid synthase (Phosphatidylethanolamine, n-C16:0) (EC 2.1.1.79), encoded by cfa.
- Glycerol 3-phosphate + CDP-1,2-dihexadec-9-enoylglycerol -> Phosphatidylglycerophosphate (dihexadec-9-enoyl, n-C16:1) + H+ + CMP in the cytosol. Phosphatidylglycerol synthase (n-C16:1) (EC 2.7.8.5), encoded by pgsA.
- H2O + Phosphatidylglycerophosphate (dihexadec-9-enoyl, n-C16:1) -> Phosphatidylglycerol (dihexadec-9-enoyl, n-C16:1) + Phosphate in the cytosol. Phosphatidylglycerol phosphate phosphatase (n-C16:1) (EC 3.1.3.27), encoded by pgpB or pgpA.
- Phosphatidylglycerol (dihexadec-9-enoyl, n-C16:1) + 2 S-Adenosyl-L-methionine -> Cyclopropane phosphatidylglycerol (dihexadec-9,10-cyclo-anoyl, n-C16:0 cyclo) + 2 H+ + 2 S-Adenosyl-L-homocysteine in the cytosol. Cyclopropane fatty acid synthase (Phosphatidylglycerol, n-C16:0) (EC 2.1.1.79), encoded by cfa.
- Phosphatidylglycerol (dihexadec-9-enoyl, n-C16:1) + 2-Acyl-sn-glycero-3-phosphoglycerol (n-C16:1) -> Acyl phosphatidylglycerol (n-C16:1) + Glycerophosphoglycerol in the cytosol. Lysophospholipase L2 (acyltransferase, 2-acyl-glycerophosphoglycerol, n-C16:1), encoded by pldB.
- 2-Acyl-sn-glycero-3-phosphoethanolamine (n-C16:1) + Phosphatidylglycerol (dihexadec-9-enoyl, n-C16:1) -> Acyl phosphatidylglycerol (n-C16:1) + Sn-Glycero-3-phosphoethanolamine in the cytosol. Lysophospholipase L2 (acyltransferase, 2-acyl-glycerophosphoethanolamine, n-C16:1), encoded by pldB.
- H2O + CDP-1,2-dihexadec-9-enoylglycerol -> 2 H+ + CMP + 1,2-dihexadec-9-enoyl-sn-glycerol 3-phosphate in the cytosol. CDP-Diacylglycerol pyrophostatase (n-C16:1) (EC 3.6.1.26), encoded by cdh.
- H2O + 1,2-dihexadec-9-enoyl-sn-glycerol 3-phosphate -> Phosphate + 1,2-Diacyl-sn-glycerol (dihexadec-9-enoyl, n-C16:1) in the cytosol. Phosphatidate phosphatase (n-C16:1), encoded by pgpB.
- 1,2-Diacyl-sn-glycerol (dihexadec-9-enoyl, n-C16:1) + ATP -> ADP + H+ + 1,2-dihexadec-9-enoyl-sn-glycerol 3-phosphate in the cytosol. Diacylglycerol kinase (n-C16:1), encoded by dgkA.
- Glycerol 3-phosphate + Palmitoyl-ACP (n-C16:0ACP) -> Acyl carrier protein + 1-hexadecanoyl-sn-glycerol 3-phosphate in the cytosol. Glycerol-3-phosphate acyltransferase (C16:0) (EC 2.3.1.15), encoded by plsB.
- 1-hexadecanoyl-sn-glycerol 3-phosphate + Palmitoyl-ACP (n-C16:0ACP) -> Acyl carrier protein + 1,2-dihexadecanoyl-sn-glycerol 3-phosphate in the cytosol. 1-hexadecanoyl-sn-glycerol 3-phosphate O-acyltransferase (n-C16:0) (EC 2.3.1.51), encoded by plsC.
- CTP + H+ + 1,2-dihexadecanoyl-sn-glycerol 3-phosphate -> Diphosphate + CDP-1,2-dihexadecanoylglycerol in the cytosol. CDP-diacylglycerol synthetase (n-C16:0) (EC 2.7.7.41), encoded by cdsA.
- Glycerol 3-phosphate + CDP-1,2-dihexadecanoylglycerol -> Phosphatidylglycerophosphate (dihexadecanoyl, n-C16:0) + CMP + H+ in the cytosol. Phosphatidylglycerol synthase (n-C16:0) (EC 2.7.8.5), encoded by pgsA.
- H2O + Phosphatidylglycerophosphate (dihexadecanoyl, n-C16:0) -> Phosphatidylglycerol (dihexadecanoyl, n-C16:0) + Phosphate in the cytosol. Phosphatidylglycerol phosphate phosphatase (n-C16:0) (EC 3.1.3.27), encoded by pgpA or pgpB.
- Phosphatidylglycerol (dihexadecanoyl, n-C16:0) + 2-Acyl-sn-glycero-3-phosphoglycerol (n-C16:0) -> Acyl phosphatidylglycerol (n-C16:0) + Glycerophosphoglycerol in the cytosol. Lysophospholipase L2 (acyltransferase, 2-acyl-glycerophosphoglycerol, n-C16:0), encoded by pldB.
- 2-Acyl-sn-glycero-3-phosphoethanolamine (n-C16:0) + Phosphatidylglycerol (dihexadecanoyl, n-C16:0) -> Acyl phosphatidylglycerol (n-C16:0) + Sn-Glycero-3-phosphoethanolamine in the cytosol. Lysophospholipase L2 (acyltransferase, 2-acyl-glycerophosphoethanolamine, n-C16:0), encoded by pldB.
- H2O + CDP-1,2-dihexadecanoylglycerol -> 2 H+ + CMP + 1,2-dihexadecanoyl-sn-glycerol 3-phosphate in the cytosol. CDP-Diacylglycerol pyrophostatase (n-C16:0) (EC 3.6.1.26), encoded by cdh.
- H2O + 1,2-dihexadecanoyl-sn-glycerol 3-phosphate -> Phosphate + 1,2-Diacyl-sn-glycerol (dihexadecanoyl, n-C16:0) in the cytosol. Phosphatidate phosphatase (n-C16:0) (EC 3.1.3.4), encoded by pgpB.
- ATP + 1,2-Diacyl-sn-glycerol (dihexadecanoyl, n-C16:0) -> ADP + H+ + 1,2-dihexadecanoyl-sn-glycerol 3-phosphate in the cytosol. Diacylglycerol kinase (n-C16:0) (EC 2.7.1.107), encoded by dgkA.
- L-Serine + CDP-1,2-dihexadecanoylglycerol -> Phosphatidylserine (dihexadecanoyl, n-C16:0) + CMP + H+ in the cytosol. Phosphatidylserine syntase (n-C16:0) (EC 2.7.8.8), encoded by pssA.
- Phosphatidylserine (dihexadecanoyl, n-C16:0) + H+ -> Phosphatidylethanolamine (dihexadecanoyl, n-C16:0) + CO2 in the cytosol. Phosphatidylserine decarboxylase (n-C16:0) (EC 4.1.1.65), encoded by psd.
- Glycerol 3-phosphate + Cis-tetradec-7-enoyl-[acyl-carrier protein] (n-C14:1) -> Acyl carrier protein + 1-tetradec-7-enoyl-sn-glycerol 3-phosphate in the cytosol. Glycerol-3-phosphate acyltransferase (C14:1) (EC 2.3.1.15), encoded by plsB.
- Cis-tetradec-7-enoyl-[acyl-carrier protein] (n-C14:1) + 1-tetradec-7-enoyl-sn-glycerol 3-phosphate -> Acyl carrier protein + 1,2-ditetradec-7-enoyl-sn-glycerol 3-phosphate in the cytosol. 1-tetradec-7-enoyl-sn-glycerol 3-phosphate O-acyltransferase (n-C14:1) (EC 2.3.1.51), encoded by plsC.
- CTP + H+ + 1,2-ditetradec-7-enoyl-sn-glycerol 3-phosphate -> Diphosphate + CDP-1,2-ditetradec-7-enoylglycerol in the cytosol. CDP-diacylglycerol synthetase (n-C14:1) (EC 2.7.7.41), encoded by cdsA.
- L-Serine + CDP-1,2-ditetradec-7-enoylglycerol -> Phosphatidylserine (ditetradec-7-enoyl, n-C14:1) + H+ + CMP in the cytosol. Phosphatidylserine syntase (n-C14:1), encoded by pssA.
- Phosphatidylserine (ditetradec-7-enoyl, n-C14:1) + H+ -> Phosphatidylethanolamine (ditetradec-7-enoyl, n-C14:1) + CO2 in the cytosol. Phosphatidylserine decarboxylase (n-C14:1), encoded by psd.
- H2O + CDP-1,2-ditetradec-7-enoylglycerol -> 2 H+ + 1,2-ditetradec-7-enoyl-sn-glycerol 3-phosphate + CMP in the cytosol. CDP-Diacylglycerol pyrophostatase (n-C14:1) (EC 3.6.1.26), encoded by cdh.
- H2O + 1,2-ditetradec-7-enoyl-sn-glycerol 3-phosphate -> Phosphate + 1,2-Diacyl-sn-glycerol (ditetradec-7-enoyl, n-C14:1) in the cytosol. Phosphatidate phosphatase (n-C14:1), encoded by pgpB.
- 1,2-Diacyl-sn-glycerol (ditetradec-7-enoyl, n-C14:1) + ATP -> ADP + 1,2-ditetradec-7-enoyl-sn-glycerol 3-phosphate + H+ in the cytosol. Diacylglycerol kinase (n-C14:1), encoded by dgkA.
- Glycerol 3-phosphate + Myristoyl-ACP (n-C14:0ACP) -> Acyl carrier protein + 1-tetradecanoyl-sn-glycerol 3-phosphate in the cytosol. Glycerol-3-phosphate acyltransferase (C14:0) (EC 2.3.1.15), encoded by plsB.
- Myristoyl-ACP (n-C14:0ACP) + 1-tetradecanoyl-sn-glycerol 3-phosphate -> Acyl carrier protein + 1,2-ditetradecanoyl-sn-glycerol 3-phosphate in the cytosol. 1-tetradecanoyl-sn-glycerol 3-phosphate O-acyltransferase (n-C14:0) (EC 2.3.1.51), encoded by plsC.
- CTP + H+ + 1,2-ditetradecanoyl-sn-glycerol 3-phosphate -> Diphosphate + CDP-1,2-ditetradecanoylglycerol in the cytosol. CDP-diacylglycerol synthetase (n-C14:0) (EC 2.7.7.41), encoded by cdsA.
- H2O + CDP-1,2-ditetradecanoylglycerol -> CMP + 2 H+ + 1,2-ditetradecanoyl-sn-glycerol 3-phosphate in the cytosol. CDP-Diacylglycerol pyrophostatase (n-C14:0) (EC 3.6.1.26), encoded by cdh.
- H2O + 1,2-ditetradecanoyl-sn-glycerol 3-phosphate -> Phosphate + 1,2-Diacyl-sn-glycerol (ditetradecanoyl, n-C14:0) in the cytosol. Phosphatidate phosphatase (n-C14:0), encoded by pgpB.
- 1,2-Diacyl-sn-glycerol (ditetradecanoyl, n-C14:0) + ATP -> ADP + H+ + 1,2-ditetradecanoyl-sn-glycerol 3-phosphate in the cytosol. Diacylglycerol kinase (n-C14:0), encoded by dgkA.
- L-Serine + CDP-1,2-ditetradecanoylglycerol -> H+ + CMP + Phosphatidylserine (ditetradecanoyl, n-C14:0) in the cytosol. Phosphatidylserine syntase (n-C14:0), encoded by pssA.
- H+ + Phosphatidylserine (ditetradecanoyl, n-C14:0) -> CO2 + Phosphatidylethanolamine (ditetradecanoyl, n-C14:0) in the cytosol. Phosphatidylserine decarboxylase (n-C14:0), encoded by psd.
- Glycerol 3-phosphate + CDP-1,2-dioctadecanoylglycerol -> H+ + CMP + Phosphatidylglycerophosphate (dioctadecanoyl, n-C18:0) in the cytosol. Phosphatidylglycerol synthase (n-C18:0) (EC 2.7.8.5), encoded by pgsA.
- H2O + Phosphatidylglycerophosphate (dioctadecanoyl, n-C18:0) -> Phosphate + Phosphatidylglycerol (dioctadecanoyl, n-C18:0) in the cytosol. Phosphatidylglycerol phosphate phosphatase (n-C18:0) (EC 3.1.3.27), encoded by pgpB or pgpA.
- Phosphatidylglycerol (dioctadecanoyl, n-C18:0) + 2-Acyl-sn-glycero-3-phosphoethanolamine (n-C18:0) -> Acyl phosphatidylglycerol (n-C18:0) + Sn-Glycero-3-phosphoethanolamine in the cytosol. Lysophospholipase L2 (acyltransferase, 2-acyl-glycerophosphoethanolamine, n-C18:0), encoded by pldB.
- 2-Acyl-sn-glycero-3-phosphoglycerol (n-C18:0) + Phosphatidylglycerol (dioctadecanoyl, n-C18:0) -> Acyl phosphatidylglycerol (n-C18:0) + Glycerophosphoglycerol in the cytosol. Lysophospholipase L2 (acyltransferase, 2-acyl-glycerophosphoglycerol, n-C18:0), encoded by pldB.
- CDP-1,2-dioctadec-11-enoylglycerol + Glycerol 3-phosphate -> H+ + CMP + Phosphatidylglycerophosphate (dioctadec-11-enoyl, n-C18:1) in the cytosol. Phosphatidylglycerol synthase (n-C18:1) (EC 2.7.8.5), encoded by pgsA.
- H2O + Phosphatidylglycerophosphate (dioctadec-11-enoyl, n-C18:1) -> Phosphate + Phosphatidylglycerol (dioctadec-11-enoyl, n-C18:1) in the cytosol. Phosphatidylglycerol phosphate phosphatase (n-C18:1) (EC 3.1.3.27), encoded by pgpB or pgpA.
- Phosphatidylglycerol (dioctadec-11-enoyl, n-C18:1) + 2 S-Adenosyl-L-methionine -> Cyclopropane phosphatidylglycerol (dioctadec-11,12-cyclo-anoyl, n-C18:0 cyclo) + 2 H+ + 2 S-Adenosyl-L-homocysteine in the cytosol. Cyclopropane fatty acid synthase (Phosphatidylglycerol, n-C18:0) (EC 2.1.1.79), encoded by cfa.
- 2-Acyl-sn-glycero-3-phosphoglycerol (n-C18:1) + Phosphatidylglycerol (dioctadec-11-enoyl, n-C18:1) -> Acyl phosphatidylglycerol (n-C18:1) + Glycerophosphoglycerol in the cytosol. Lysophospholipase L2 (acyltransferase, 2-acyl-glycerophosphoglycerol, n-C18:1), encoded by pldB.
- Phosphatidylglycerol (dioctadec-11-enoyl, n-C18:1) + 2-Acyl-sn-glycero-3-phosphoethanolamine (n-C18:1) -> Sn-Glycero-3-phosphoethanolamine + Acyl phosphatidylglycerol (n-C18:1) in the cytosol. Lysophospholipase L2 (acyltransferase, 2-acyl-glycerophosphoethanolamine, n-C18:1), encoded by pldB.
- Glycerol 3-phosphate + Octadecanoyl-ACP (n-C18:0ACP) -> 1-octadecanoyl-sn-glycerol 3-phosphate + Acyl carrier protein in the cytosol. Glycerol-3-phosphate acyltransferase (C18:0) (EC 2.3.1.15), encoded by plsB.
- 1-octadecanoyl-sn-glycerol 3-phosphate + Octadecanoyl-ACP (n-C18:0ACP) -> Acyl carrier protein + 1,2-dioctadecanoyl-sn-glycerol 3-phosphate in the cytosol. 1-octadecanoyl-sn-glycerol 3-phosphate O-acyltransferase (n-C18:0) (EC 2.3.1.51), encoded by plsC.
- H2O + 1,2-dioctadecanoyl-sn-glycerol 3-phosphate -> 1,2-Diacyl-sn-glycerol (dioctadecanoyl, n-C18:0) + Phosphate in the cytosol. Phosphatidate phosphatase (n-C18:0), encoded by pgpB.
- ATP + 1,2-Diacyl-sn-glycerol (dioctadecanoyl, n-C18:0) -> ADP + 1,2-dioctadecanoyl-sn-glycerol 3-phosphate + H+ in the cytosol. Diacylglycerol kinase (n-C18:0), encoded by dgkA.
- 1,2-dioctadecanoyl-sn-glycerol 3-phosphate + CTP + H+ -> Diphosphate + CDP-1,2-dioctadecanoylglycerol in the cytosol. CDP-diacylglycerol synthetase (n-C18:0) (EC 2.7.7.41), encoded by cdsA.
- H2O + CDP-1,2-dioctadecanoylglycerol -> 1,2-dioctadecanoyl-sn-glycerol 3-phosphate + 2 H+ + CMP in the cytosol. CDP-Diacylglycerol pyrophostatase (n-C18:0) (EC 3.6.1.26), encoded by cdh.
- L-Serine + CDP-1,2-dioctadecanoylglycerol -> H+ + CMP + Phosphatidylserine (dioctadecanoyl, n-C18:0) in the cytosol. Phosphatidylserine syntase (n-C18:0) (EC 2.7.8.8), encoded by pssA.
- H+ + Phosphatidylserine (dioctadecanoyl, n-C18:0) -> CO2 + Phosphatidylethanolamine (dioctadecanoyl, n-C18:0) in the cytosol. Phosphatidylserine decarboxylase (n-C18:0) (EC 4.1.1.65), encoded by psd.
- Glycerol 3-phosphate + Cis-octadec-11-enoyl-[acyl-carrier protein] (n-C18:1) -> 1-octadec-11-enoyl-sn-glycerol 3-phosphate + Acyl carrier protein in the cytosol. Glycerol-3-phosphate acyltransferase (C18:1) (EC 2.3.1.15), encoded by plsB.
- Cis-octadec-11-enoyl-[acyl-carrier protein] (n-C18:1) + 1-octadec-11-enoyl-sn-glycerol 3-phosphate -> 1,2-dioctadec-11-enoyl-sn-glycerol 3-phosphate + Acyl carrier protein in the cytosol. 1-octadec-7-enoyl-sn-glycerol 3-phosphate O-acyltransferase (n-C18:1) (EC 2.3.1.51), encoded by plsC.
- H2O + 1,2-dioctadec-11-enoyl-sn-glycerol 3-phosphate -> 1,2-Diacyl-sn-glycerol (dioctadec-11-enoyl, n-C18:1) + Phosphate in the cytosol. Phosphatidate phosphatase (n-C18:1), encoded by pgpB.
- ATP + 1,2-Diacyl-sn-glycerol (dioctadec-11-enoyl, n-C18:1) -> 1,2-dioctadec-11-enoyl-sn-glycerol 3-phosphate + ADP + H+ in the cytosol. Diacylglycerol kinase (n-C18:1), encoded by dgkA.
- 1,2-dioctadec-11-enoyl-sn-glycerol 3-phosphate + CTP + H+ -> CDP-1,2-dioctadec-11-enoylglycerol + Diphosphate in the cytosol. CDP-diacylglycerol synthetase (n-C18:1) (EC 2.7.7.41), encoded by cdsA.
- CDP-1,2-dioctadec-11-enoylglycerol + L-Serine -> H+ + CMP + Phosphatidylserine (dioctadec-11-enoyl, n-C18:1) in the cytosol. Phosphatidylserine syntase (n-C18:1) (EC 2.7.8.8), encoded by pssA.
- H+ + Phosphatidylserine (dioctadec-11-enoyl, n-C18:1) -> CO2 + Phosphatidylethanolamine (dioctadec-11-enoyl, n-C18:1) in the cytosol. Phosphatidylserine decarboxylase (n-C18:1) (EC 4.1.1.65), encoded by psd.
- Phosphatidylethanolamine (dioctadec-11-enoyl, n-C18:1) + 2 S-Adenosyl-L-methionine -> Cyclopropane phosphatidylethanolamine (dioctadec-11,12-cyclo-anoyl, n-C18:0 cyclo) + 2 H+ + 2 S-Adenosyl-L-homocysteine in the cytosol. Cyclopropane fatty acid synthase (Phosphatidylethanolamine, n-C18:0) (EC 2.1.1.79), encoded by cfa.
- CDP-1,2-dioctadec-11-enoylglycerol + H2O -> 2 H+ + CMP + 1,2-dioctadec-11-enoyl-sn-glycerol 3-phosphate in the cytosol. CDP-Diacylglycerol pyrophostatase (n-C18:1) (EC 3.6.1.26), encoded by cdh.
- Phosphatidylglycerol (didodecanoyl, n-C12:0) + 2-Acyl-sn-glycero-3-phosphoglycerol (n-C12:0) -> Acyl phosphatidylglycerol (n-C12:0) + Glycerophosphoglycerol in the cytosol. Lysophospholipase L2 (acyltransferase, 2-acyl-glycerophosphoglycerol, n-C12:0), encoded by pldB.
- Tetradecenoate (n-C14:1) + ATP + 2-Acyl-sn-glycero-3-phosphoglycerol (n-C14:1) -> Diphosphate + Phosphatidylglycerol (ditetradec-7-enoyl, n-C14:1) + AMP in the cytosol. 2-acyl-glycerophospho-glycerol acyltransferase (n-C14:1), encoded by aas.
- Tetradecenoate (n-C14:1) + 2-Acyl-sn-glycero-3-phosphoethanolamine (n-C14:1) + ATP -> Diphosphate + Phosphatidylethanolamine (ditetradec-7-enoyl, n-C14:1) + AMP in the cytosol. 2-acyl-glycerophospho-ethanolamine acyltransferase (n-C14:1), encoded by aas.
- H2O + Phosphatidylethanolamine (didodecanoyl, n-C12:0) -> H+ + 1-Acyl-sn-glycero-3-phosphoethanolamine (n-C12:0) + Dodecanoate (n-C12:0) in the periplasm. Phospholipase A2 (phosphatidylethanolamine, n-C12:0) (periplasm), encoded by pldA.
- 1-Acyl-sn-glycero-3-phosphoethanolamine (n-C12:0) + H2O -> H+ + Sn-Glycero-3-phosphoethanolamine + Dodecanoate (n-C12:0) in the periplasm. Lysophospholipase L1 (2-acylglycerophosphoethanolamine, n-C12:0) (periplasm), encoded by tesA.
- Sn-Glycero-3-phosphoethanolamine + H2O -> H+ + Glycerol 3-phosphate + Ethanolamine in the periplasm. Glycerophosphodiester phosphodiesterase (Glycerophosphoethanolamine) (EC 3.1.4.2, 3.1.4.46), encoded by glpQ.
- Phosphatidylglycerophosphate (ditetradec-7-enoyl, n-C14:1) + H2O -> Phosphate + Phosphatidylglycerol (ditetradec-7-enoyl, n-C14:1) in the periplasm. Phosphatidylglycerol phosphate phosphatase (periplasm, n-C14:1), encoded by pgpB or pgpA.
- 2 Phosphatidylglycerol (ditetradec-7-enoyl, n-C14:1) <-> Glycerol + Cardiolipin (tetratetradec-7-enoyl, n-C14:1) in the periplasm. Cardiolipin synthase (periplasmic, n-C14:1), encoded by clsB or clsA.
- H2O + Cardiolipin (tetratetradec-7-enoyl, n-C14:1) -> H+ + 1,2-ditetradec-7-enoyl-sn-glycerol 3-phosphate + Phosphatidylglycerol (ditetradec-7-enoyl, n-C14:1) in the periplasm. Cardiolipin hydrolase (periplasm, n-C14:1), no gene assigned.
- H2O + 1,2-ditetradec-7-enoyl-sn-glycerol 3-phosphate -> 2-tetradec-7-enoyl-sn-glycerol 3-phosphate + Tetradecenoate (n-C14:1) in the periplasm. Phospholipase A1 (phosphatidate, n-C14:1) (periplasm) (EC 3.1.1.32), encoded by pldA.
- H2O + 1,2-ditetradec-7-enoyl-sn-glycerol 3-phosphate -> H+ + 1-tetradec-7-enoyl-sn-glycerol 3-phosphate + Tetradecenoate (n-C14:1) in the periplasm. Phospholipase A2 (phosphatidate, n-C14:1) (periplasm) (EC 3.1.1.4), encoded by pldA.
- H2O + 1-tetradec-7-enoyl-sn-glycerol 3-phosphate -> H+ + Glycerol 3-phosphate + Tetradecenoate (n-C14:1) in the periplasm. Lysophospholipase L1 (2-acylglycerophosphotidate, n-C14:1) (periplasm) (EC 3.1.1.5), encoded by tesA.
- H2O + 1,2-ditetradec-7-enoyl-sn-glycerol 3-phosphate -> 1,2-Diacyl-sn-glycerol (ditetradec-7-enoyl, n-C14:1) + Phosphate in the periplasm. Phosphatidate phosphatase (periplasmic, n-C14:1), encoded by pgpB.
- H2O + Phosphatidylglycerol (ditetradec-7-enoyl, n-C14:1) -> H+ + 2-Acyl-sn-glycero-3-phosphoglycerol (n-C14:1) + Tetradecenoate (n-C14:1) in the periplasm. Phospholipase A1 (phosphatidylglycerol, n-C14:1) (periplasm), encoded by pldA.
- H2O + Phosphatidylglycerol (ditetradec-7-enoyl, n-C14:1) -> H+ + 1-Acyl-sn-glycero-3-phosphoglycerol (n-C14:1) + Tetradecenoate (n-C14:1) in the periplasm. Phospholipase A2 (phosphatidylglycerol, n-C14:1) (periplasm), encoded by pldA.
- 1-Acyl-sn-glycero-3-phosphoglycerol (n-C14:1) + H2O -> H+ + Glycerophosphoglycerol + Tetradecenoate (n-C14:1) in the periplasm. Lysophospholipase L1 (2-acylglycerophosphoglycerol, n-C14:1) (periplasm), encoded by tesA.
- H2O + Glycerophosphoglycerol -> Glycerol + H+ + Glycerol 3-phosphate in the periplasm. Glycerophosphodiester phosphodiesterase (Glycerophosphoglycerol) (EC 3.1.4.46), encoded by glpQ.
- 2 Phosphatidylglycerol (didodecanoyl, n-C12:0) <-> Glycerol + Cardiolipin (tetradodecanoyl, n-C12:0) in the periplasm. Cardiolipin synthase (periplasmic, n-C12:0), encoded by clsA or clsB.
- H2O + Cardiolipin (tetradodecanoyl, n-C12:0) -> H+ + 1,2-didodecanoyl-sn-glycerol 3-phosphate + Phosphatidylglycerol (didodecanoyl, n-C12:0) in the periplasm. Cardiolipin hydrolase (periplasm, n-C12:0), no gene assigned.
- 1,2-didodecanoyl-sn-glycerol 3-phosphate + H2O -> 2-dodecanoyl-sn-glycerol 3-phosphate + Dodecanoate (n-C12:0) in the periplasm. Phospholipase A1 (phosphatidate, n-C12:0) (periplasm) (EC 3.1.1.32), encoded by pldA.
- 1,2-didodecanoyl-sn-glycerol 3-phosphate + H2O -> H+ + 1-dodecanoyl-sn-glycerol 3-phosphate + Dodecanoate (n-C12:0) in the periplasm. Phospholipase A2 (phosphatidate, n-C12:0) (periplasm) (EC 3.1.1.4), encoded by pldA.
- H2O + 1-dodecanoyl-sn-glycerol 3-phosphate -> H+ + Glycerol 3-phosphate + Dodecanoate (n-C12:0) in the periplasm. Lysophospholipase L1 (2-acylglycerophosphotidate, n-C12:0) (periplasm) (EC 3.1.1.5), encoded by tesA.

Subsystem: Glycerophospholipid Metabolism